AGORA2 Lactobacillus kunkeei DSM 12361 ATCC 700308: Purine synthesis
Organism: Lactobacillus kunkeei DSM 12361 ATCC 700308
11 reactions and 11 genes.
Reactions are grouped by the subsystem they have in other AGORA2 strains.

1. adenylsuccinate lyase (ADSL1r), EC 4.3.2.2
   N6-(1,2-Dicarboxyethyl)-AMP ⇌ AMP + Fumarate  (cytoplasm)
   Genes: RZ79_RS01075

2. adenylosuccinate lyase (ADSL2r), EC 4.3.2.2
   (S)-2-[5-Amino-1-(5-phospho-D-ribosyl)imidazole-4-carboxamido]succinate ⇌ 5-Amino-1-(5-Phospho-D-ribosyl)imidazole-4-carboxamide + Fumarate  (cytoplasm)
   Genes: RZ79_RS01075

3. Phosphoribosylaminoimidazolecarboxamide Formyltransferase (AICART), EC 2.1.2.3
   10-Formyltetrahydrofolate + 5-Amino-1-(5-Phospho-D-ribosyl)imidazole-4-carboxamide ⇌ 5-Formamido-1-(5-phospho-D-ribosyl)imidazole-4-carboxamide + 5,6,7,8-Tetrahydrofolate  (cytoplasm)
   Genes: RZ79_RS06425 and RZ79_RS06425

4. IMP Cyclohydrolase (IMPC), EC 2.1.2.3, 3.5.4.10
   Water + IMP ⇌ 5-Formamido-1-(5-phospho-D-ribosyl)imidazole-4-carboxamide  (cytoplasm)
   Genes: RZ79_RS06425 and RZ79_RS06425

5. Glutamine Phosphoribosyldiphosphate Amidotransferase (GLUPRT), EC 2.4.2.14
   L-glutamine + Water + 5-Phospho-alpha-D-ribose 1-diphosphate → L-glutamate + Diphosphate + 5-Phospho-beta-D-ribosylamine  (cytoplasm)
   Genes: RZ79_RS06440

6. phosphoribosylglycinamide synthetase (PRAGS), EC 6.3.4.13
   ATP + Glycine + 5-Phospho-beta-D-ribosylamine → ADP + N1-(5-Phospho-D-ribosyl)glycinamide + proton + hydrogenphosphate  (cytoplasm)
   Genes: RZ79_RS06420

7. phosphoribosylglycinamide formyltransferase, irreversible (GARFTi), EC 2.1.2.2
   10-Formyltetrahydrofolate + N1-(5-Phospho-D-ribosyl)glycinamide → N2-Formyl-N1-(5-phospho-D-ribosyl)glycinamide + proton + 5,6,7,8-Tetrahydrofolate  (cytoplasm)
   Genes: RZ79_RS06430

8. Phosphoribosylformylglycinamidine Synthase (PRFGS), EC 6.3.5.3
   ATP + N2-Formyl-N1-(5-phospho-D-ribosyl)glycinamide + L-glutamine + Water → ADP + 2-(Formamido)-N1-(5-phospho-D-ribosyl)acetamidine + L-glutamate + proton + hydrogenphosphate  (cytoplasm)
   Genes: unknown gene and RZ79_RS06450 and RZ79_RS06445

9. phosphoribosylaminoimidazole synthase (PRAIS), EC 6.3.3.1
   ATP + 2-(Formamido)-N1-(5-phospho-D-ribosyl)acetamidine → ADP + 5-amino-1-(5-phospho-D-ribosyl)imidazole + 2 proton + hydrogenphosphate  (cytoplasm)
   Genes: RZ79_RS06435

10. Phosphoribosylaminoimidazole carboxylase (AIRC4), EC 4.1.1.21
   5-amino-1-(5-phospho-D-ribosyl)imidazole + ATP + Bicarbonate → 5-amino-1-(5-phospho-D-ribosyl)imidazole-4-carboxylate + ADP + proton + hydrogenphosphate  (cytoplasm)
   Genes: RZ79_RS06465 and RZ79_RS06470

11. phosphoribosylaminoimidazolesuccinocarboxamide synthase (PRASCSi), EC 6.3.2.6
   5-amino-1-(5-phospho-D-ribosyl)imidazole-4-carboxylate + L-aspartate + ATP → (S)-2-[5-Amino-1-(5-phospho-D-ribosyl)imidazole-4-carboxamido]succinate + ADP + proton + hydrogenphosphate  (cytoplasm)
   Genes: RZ79_RS06460